Exchange/demand reaction in Yersinia enterocolitica subsp palearctica Y11
Subsystem of AGORA2 Yersinia enterocolitica subsp palearctica Y11, a genome-scale metabolic model of Yersinia enterocolitica subsp palearctica Y11, version 2.01. It holds 184 reactions and 102 genes.

1. Demand for ATP, Cytosolic
   ATP + H2O -> ADP + H+ + phosphate  (cytosol)
   MetaNetX MNXR892

2. DNA replication
   -> DNA replication  (cytosol)
   Genes: priA and parC and holB and unknown genes and dnaN and ssb1 and unknown gene and (dnaA or dnaA) and (gyrB or gyrB) and unknown gene and (dnaG or dnaG or Y11_RS09225) and dnaE and unknown gene and uvrD and dnaX and unknown gene and ligA and (topA or topA) and (gyrA or gyrA) and parE and unknown gene and holA

3. Protein biosynthesis
   -> Protein biosynthesis  (cytosol)
   Genes: rpsP and asnS and rplS and rplD and rplO and rplE and ileS and rpsS and pheT and serS and rplI and rpsL and thrS and rplQ and rpsO and leuS and rpsR and rplV and rpmB and rplR and glyQ and rplJ and Y11_RS17740 and rpsE and rpmD and rplW and cysS and rpsC and glyS and argS and rpmG and rpsH and rplT and metG and rpsQ and (Y11_RS09530 or rpmE) and unknown genes and pheS and rpmI and alaS and rpsJ and tyrS and rpsK and rpsF and rpsN and rplF and rpsG and (rpmJ or ykgO) and hisS and unknown gene and rplB and rpsT and rpsB and rpmH and rplL and rplP and rplA and aspS and rpsM and tilS and trpS and rplN and rplC and rplM and rpmC and (fmt or fmt) and rplU and rpsU and rpsD and lysS and rpsI and rplX and gltX and rpmF and rpmA

4. RNA transcription
   -> RNA transcription  (cytosol)
   Genes: trmD and Y11_RS15630 and mnmC and unknown gene and rnc and unknown gene and rpoB and (rnpA or rnpA) and (rpoD or rpoD) and Y11_RS11795 and (nusA or nusA) and rpoC and unknown gene

Boundary reactions, cytosol, leaves the system: 4-Hydroxy-benzyl alcohol; 5-deoxyribose; 5-Methylthio-D-ribose; S-Adenosyl-4-methylthio-2-oxobutanoate; Hydroquinone; Sodium; Biotin; 5-Deoxyadenosine; KDO(2)-lipid IV(A) with laurate; [ThiS protein].

Boundary reactions, cytosol, both ways: 4,5-dihydroxy-2,3-pentanedione; Produced biomass; Sulfur; Thiocarboxy-[ThiS protein].

Boundary reactions, extracellular space, both ways: 1,5-Diaminopentane; 2-Demethylmenaquinone 8; L-dopa; 4-Aminobutanoate; 5-Fluorouracil; 5-Methylthioadenosine; chenodeoxycholate; Acetate; Acetaldehyde; N-acetyl-D-glucosamine; N-acetylneuraminate; Adenosylcobalamin; D-alanine; L-alanine; L-alanyl-L-aspartate; L-alanyl-L-glutamine; L-alanyl-L-glutamate; L-alanylglycine; L-alanyl-L-histidine; L-alanyl-L-leucine; L-alanyl-L-threonine; L-arabinose; Arbutin; L-arginine; arsenite; arsenate; L-aspartate; benzoate; Benzamide; calcium(2+); Cob(I)alamin; Cob(II)alamin; Cadmium; cellobiose; L-cysteinylglycine; Cholate; Citrate; Chloride; Carbon dioxide; Co2+; cytosine; Cu2+; deoxycholic acid; Gemcitabine; 2,2-Difluorodeoxyuridine; glycochenodeoxycholate; Dimethyl sulfide; Dimethyl sulfoxide; Dopamine; 2-deoxy-D-ribose; Ethanol; 5-Fluorocytosine; Fe2+; Fe3+; Ferrichrome; Formate; D-Fructose; Fumarate; D-Galactose; galactitol; D-Galacturonate; D-Glucosamine; glycolaldehyde; glycocholate; D-glucose; D-gluconate; D-glucuronate; L-glutamine; L-glutamate; Glycine; Glycyl-L-asparagine; Glycyl-L-aspartate; glycine betaine; Glycerol; Glycerol 3-phosphate; Gly-Cys; Glycyl-L-glutamine; Glycyl-L-glutamate; Glycylleucine; Glycyl-L-methionine; Glycylphenylalanine; Glycylproline; Glycyl-L-tyrosine; proton; Water; Hydrogen sulfide; Hexadecanoate (n-C16:0); Hg2+; L-histidine; Hypoxanthine; L-isoleucine; potassium; Kestose (2 fru, 1 glc inulin-type fructo-oligosaccharide); Kestopentaose (4 fru, 1 glc inulin-type fructo-oligosaccharide); Kestotetraose (3 fru, 1 glc inulin-type fructo-oligosaccharide); D-lactate; Lactulose; L-leucine; L-lysine; L-malate; Maltose; Maltohexaose; maltotriose; D-Mannose; methanol; D-Methionine; L-methionine; L-methionyl-L-alanine; L-methionine-R-sulfoxide; L-Methionine Sulfoxide; magnesium; Mn2+; D-Mannitol; Menaquinone 8; Sodium; Ammonium; nickel; NMN; Nitrite; Nitrate; O2; octadecanoate (n-C18:0); Ornithine; oxalate(2-); Lead; p-Cresol; L-phenylalanine; Protoheme; hydrogenphosphate; Pimelate; (R)-Pantothenate; Diphosphate; Phenylpropanoate; L-proline; Putrescine; R406; R788 (Fostamatinib); D-ribose; Salicin; D-glucitol; D-serine; L-serine; Siroheme; sulfate; Spermidine; Succinate; Sucrose; Taurine; taurocholate; taurochenodeoxycholate.

Boundary reactions, extracellular space, both ways: Taurodeoxycholic acid; Thiamin; L-threonine; trimethylamine; Trimethylamine N-oxide; Trehalose; L-tryptophan; thiosulfate(2-); tetradecanoate (n-C14:0); L-tyrosine; uracil; Urea; L-valine; Xanthine; aldehydo-D-xylose; Zinc.

Genes: priA, parC, holB, dnaN, ssb1, dnaA, gyrB, dnaG, Y11_RS09225, dnaE, uvrD, dnaX, ligA, topA, gyrA, parE, holA, rpsP, asnS, rplS, rplD, rplO, rplE, ileS, rpsS, pheT, serS, rplI, rpsL, thrS, rplQ, rpsO, leuS, rpsR, rplV, rpmB, rplR, glyQ, rplJ, Y11_RS17740, rpsE, rpmD, rplW, cysS, rpsC, glyS, argS, rpmG, rpsH, rplT, metG, rpsQ, Y11_RS09530, rpmE, pheS, rpmI, alaS, rpsJ, tyrS, rpsK, rpsF, rpsN, rplF, rpsG, rpmJ, ykgO, hisS, rplB, rpsT, rpsB, rpmH, rplL, rplP, rplA, aspS, rpsM, tilS, trpS, rplN, rplC, rplM, rpmC, fmt, rplU, rpsU, rpsD, lysS, rpsI, rplX, gltX, rpmF, rpmA, trmD, Y11_RS15630, mnmC, rnc, rpoB, rnpA, rpoD, Y11_RS11795, nusA, rpoC